Path2Models BMID000000141017: Aminoacyl-tRNA biosynthesis
Organism: Xylella fastidiosa (strain M23)
22 reactions and 46 genes.
The model assigns no subsystems; reactions are grouped by the KEGG pathway of their KEGG reaction, so a group may be only a fragment of its pathway. Arrows are two-way because the pipeline did not curate directions.

reaction | equation | compartment | EC | gene rule | PMID
MNXR55425_i: 10-Formyltetrahydrofolate:L-methionyl-tRNA N-formyltransferase | (6S)-5,6,7,8-tetrahydrofolate + N-formylmethionyl-tRNA(fMet) <=> 10-formyltetrahydrofolate(2-) + Met-tRNA(Met) | intracellular | 2.1.2.9 | XfasM23_1864 | -
MNXR48613_i: L-Methionine:tRNAMet ligase (AMP-forming) | H(+) + diphosphate(3-) + AMP + Met-tRNA(Met) <=> ATP + L-methionine zwitterion + tRNA(Met) | intracellular | 6.1.1.10 | XfasM23_1678 or MetaCyc_GJJI_1715_MONOMER | -
MNXR48752_i: L-glutamate:tRNA(Glu) ligase (AMP-forming) | ATP + L-glutamate + tRNA(Glu) <=> diphosphate(3-) + AMP + L-glutamyl-tRNA(Glu) | intracellular | 6.1.1.17, 6.1.1.24 | XfasM23_1950 or MetaCyc_GJJI_1992_MONOMER | -
MNXR48610_i: L-Isoleucine:tRNA(Ile) ligase (AMP-forming) | H(+) + diphosphate(3-) + AMP + L-isoleucyl-tRNA(Ile) <=> L-isoleucine zwitterion + ATP + tRNA(Ile) | intracellular | 6.1.1.5 | XfasM23_1521 or MetaCyc_GJJI_1556_MONOMER | -
MNXR48605_i: L-Asparagine:tRNA(Asn) ligase (AMP-forming) | H(+) + diphosphate(3-) + AMP + Asn-tRNA(Asn) <=> L-asparagine zwitterion + ATP + tRNA(Asn) | intracellular | 6.1.1.22 | XfasM23_2054 or MetaCyc_GJJI_2098_MONOMER | -
MNXR48609_i: L-Histidine:tRNA(His) ligase (AMP-forming) | H(+) + diphosphate(3-) + AMP + L-histidyl-tRNA(His) <=> L-histidine zwitterion + ATP + tRNA(His) | intracellular | 6.1.1.21 | XfasM23_1355 or MetaCyc_GJJI_1389_MONOMER | -
MNXR48614_i: L-Phenylalanine:tRNA(Ala) ligase (AMP-forming) | H(+) + diphosphate(3-) + AMP + L-phenylalanyl-tRNA(Phe) <=> ATP + tRNA(Phe) + L-phenylalanine | intracellular | 6.1.1.20 | XfasM23_2015 or XfasM23_2016 or MetaCyc_GJJI_2060_MONOMER or MetaCyc_GJJI_2059_MONOMER | -
MNXR48603_i: L-Arginine:tRNA(Arg) ligase (AMP-forming) | 2 H(+) + diphosphate(3-) + AMP + Arg-tRNA(Arg) <=> ATP + L-argininium(1+) + tRNA(Arg) | intracellular | 6.1.1.19 | XfasM23_0109 or MetaCyc_GJJI_117_MONOMER | -
MNXR35885_i: L-Glutamine:tRNA(Gln) ligase (AMP-forming) | H(+) + diphosphate(3-) + AMP + Gln-tRNA(Gln) <=> ATP + L-glutamine zwitterion + tRNA(Gln) | intracellular | 6.1.1.18 | XfasM23_0613 or MetaCyc_GJJI_641_MONOMER | -
MNXR55176_i: L-Cysteine:tRNA(Cys) ligase (AMP-forming) | H(+) + ATP + L-cysteine zwitterion + tRNA(Cys) <=> diphosphate(3-) + AMP + L-cysteinyl-tRNA(Cys) | intracellular | 6.1.1.16 | XfasM23_0281 or MetaCyc_GJJI_298_MONOMER | -
MNXR48608_i: glycine:tRNA(Gly) ligase (AMP-forming) | H(+) + diphosphate(3-) + AMP + glycyl-tRNA(Gly) <=> glycine + ATP + tRNA(Gly) | intracellular | 6.1.1.14 | XfasM23_0888 or XfasM23_0889 or MetaCyc_GJJI_918_MONOMER or MetaCyc_GJJI_919_MONOMER | -
MNXR55086_i: L-Aspartate:tRNA(Asp) ligase (AMP-forming) | ATP + L-aspartate(1-) + tRNA(Asp) <=> diphosphate(3-) + AMP + L-aspartyl-tRNA(Asn) | intracellular | 6.1.1.12, 6.1.1.23 | XfasM23_0999 or MetaCyc_GJJI_1030_MONOMER | -
MNXR48615_i: L-Serine:tRNA(Ser) ligase (AMP-forming) | H(+) + diphosphate(3-) + AMP + L-seryl-tRNA(Ser) <=> ATP + L-serine + tRNA(Ser) | intracellular | 6.1.1.11 | XfasM23_1402 or MetaCyc_GJJI_1436_MONOMER | -
MNXR60695_i: L-serine:tRNASec ligase (AMP-forming) | H(+) + ATP + L-serine + tRNA(Sec) <=> diphosphate(3-) + AMP + L-seryl-tRNA(Sec) | intracellular | 6.1.1.11 | XfasM23_1402 or MetaCyc_GJJI_1436_MONOMER | -
MNXR50045_i: L-Valine:tRNAVal ligase (AMP-forming) | H(+) + diphosphate(3-) + AMP + L-valyl-tRNA(Val) <=> L-valine zwitterion + ATP + tRNA(Val) | intracellular | 6.1.1.9 | XfasM23_0094 or MetaCyc_GJJI_102_MONOMER | -
MNXR39686_i: L-Alanine:tRNA(Ala) ligase (AMP-forming) | H(+) + diphosphate(3-) + AMP + Ala-tRNA(Ala) <=> ATP + L-alanine zwitterion + tRNA(Ala) | intracellular | 6.1.1.7 | XfasM23_0087 or MetaCyc_GJJI_94_MONOMER | -
MNXR55679_i: L-Lysine:tRNALys ligase (AMP-forming) | H(+) + ATP + L-lysinium(1+) + MNXM95609 <=> diphosphate(3-) + AMP + L-lysyl-tRNA(Lys) | intracellular | 6.1.1.6 | XfasM23_0398 or XfasM23_2045 or MetaCyc_GJJI_420_MONOMER | -
MNXR48611_i: L-Leucine:tRNA(Leu) ligase (AMP-forming) | H(+) + diphosphate(3-) + AMP + Leu-tRNA(Leu) <=> L-leucine zwitterion + ATP + tRNA(Leu) | intracellular | 6.1.1.4 | XfasM23_1309 or MetaCyc_GJJI_1343_MONOMER | -
MNXR48616_i: L-Threonine:tRNA(Thr) ligase (AMP-forming) | H(+) + diphosphate(3-) + AMP + L-threonyl-tRNA(Thr) <=> L-threonine zwitterion + ATP + tRNA(Thr) | intracellular | 6.1.1.3 | XfasM23_2020 or MetaCyc_GJJI_2064_MONOMER | -
MNXR48617_i: L-Tryptophan -tRNA(Trp) ligase (AMP-forming) | H(+) + diphosphate(3-) + AMP + L-tryptophyl-tRNA(Trp) <=> ATP + tRNA(Trp) + L-tryptophan zwitterion | intracellular | 6.1.1.2 | XfasM23_1743 or MetaCyc_GJJI_1781_MONOMER | -
MNXR39679_i: L-Tyrosine:tRNA(Tyr) ligase (AMP-forming) | H(+) + diphosphate(3-) + AMP + L-tyrosyl-tRNA(Tyr) <=> ATP + L-tyrosine zwitterion + tRNA(Tyr) | intracellular | 6.1.1.1 | XfasM23_0125 or MetaCyc_GJJI_133_MONOMER | -
MNXR39691_i: L-proline:tRNA(Pro) ligase (AMP-forming) | H(+) + diphosphate(3-) + AMP + L-prolyl-tRNA(Pro) <=> L-proline + ATP + tRNA(Pro) | intracellular | 6.1.1.15 | XfasM23_1727 or MetaCyc_GJJI_1765_MONOMER | -

Genes: XfasM23_1864, XfasM23_1950, MetaCyc_GJJI_1992_MONOMER, XfasM23_1521, MetaCyc_GJJI_1556_MONOMER, XfasM23_2054, MetaCyc_GJJI_2098_MONOMER, XfasM23_1355, MetaCyc_GJJI_1389_MONOMER, XfasM23_2015, XfasM23_2016, MetaCyc_GJJI_2060_MONOMER, MetaCyc_GJJI_2059_MONOMER, XfasM23_0109, MetaCyc_GJJI_117_MONOMER, XfasM23_0613, MetaCyc_GJJI_641_MONOMER, XfasM23_0281, MetaCyc_GJJI_298_MONOMER, XfasM23_0888, XfasM23_0889, MetaCyc_GJJI_918_MONOMER, MetaCyc_GJJI_919_MONOMER, XfasM23_0999, MetaCyc_GJJI_1030_MONOMER, XfasM23_1402, MetaCyc_GJJI_1436_MONOMER, XfasM23_1678, MetaCyc_GJJI_1715_MONOMER, XfasM23_0094, MetaCyc_GJJI_102_MONOMER, XfasM23_0087, MetaCyc_GJJI_94_MONOMER, XfasM23_0398, XfasM23_2045, MetaCyc_GJJI_420_MONOMER, XfasM23_1309, MetaCyc_GJJI_1343_MONOMER, XfasM23_2020, MetaCyc_GJJI_2064_MONOMER, XfasM23_1743, MetaCyc_GJJI_1781_MONOMER, XfasM23_0125, MetaCyc_GJJI_133_MONOMER, XfasM23_1727, MetaCyc_GJJI_1765_MONOMER